Lactobacillus brevis strain 47f (Tjmoutinho/Lactobacillus): Thiamine metabolism
Organism: Levilactobacillus brevis
7 reactions and 9 genes.
The model file names no subsystems; reactions are grouped by the subsystem or pathway that their identifiers have in BiGG, VMH, KEGG or MetaCyc, so a group may be only a fragment of its pathway.

1. ATP:thiamine diphosphotransferase (rxn00440_c), EC 2.7.6.2
   ATP + Thiamin <=> AMP + TPP + H+  (cytosol)
   Genes: 1580__SBML_DOT:SBML_DOT__peg_._266

2. ATP:thiamin-phosphate phosphotransferase (rxn00438_c), EC 2.7.4.16
   ATP + H+ + Thiamine phosphate <=> ADP + TPP  (cytosol)
   Genes: 1580__SBML_DOT:SBML_DOT__peg_._1487

3. Thiamin hydrolase (rxn01537_c), EC 3.5.99.2
   H2O + Thiamin => H+ + Toxopyrimidine + 4-Methyl-5--2-hydroxyethyl-thiazole  (cytosol)
   Genes: 1580__SBML_DOT:SBML_DOT__peg_._186 or 1580__SBML_DOT:SBML_DOT__peg_._1587

4. ATP:4-amino-5-hydroxymethyl-2-methylpyrimidine 5-phosphotransferase (rxn02484_c), EC 2.7.1.49
   ATP + Toxopyrimidine <=> ADP + H+ + 4-Amino-5-phosphomethyl-2-methylpyrimidine  (cytosol)
   Genes: 1580__SBML_DOT:SBML_DOT__peg_._1062 or 1580__SBML_DOT:SBML_DOT__peg_._1550 or 1580__SBML_DOT:SBML_DOT__peg_._1551

5. ATP:4-amino-2-methyl-5-phosphomethylpyrimidine phosphotransferase (rxn03108_c), EC 2.7.4.7
   ATP + H+ + 4-Amino-5-phosphomethyl-2-methylpyrimidine <=> ADP + 4-Amino-2-methyl-5-diphosphomethylpyrimidine  (cytosol)
   Genes: 1580__SBML_DOT:SBML_DOT__peg_._1062 or 1580__SBML_DOT:SBML_DOT__peg_._1550 or 1580__SBML_DOT:SBML_DOT__peg_._1551

6. 2-methyl-4-amino-5-hydroxymethylpyrimidine-diphosphate:4-methyl-5-(2-phosphoethyl)-thiazole 2-methyl-4-aminopyridine-5-methenyltransferase (rxn02305_c), EC 2.5.1.3
   4-Methyl-5--2-phosphoethyl-thiazole + 4-Amino-2-methyl-5-diphosphomethylpyrimidine <=> PPi + Thiamine phosphate  (cytosol)
   Genes: 1580__SBML_DOT:SBML_DOT__peg_._1061

7. ATP:4-methyl-5-(2-hydroxyethyl)-thiazole 2-phosphotransferase (rxn03075_c), EC 2.7.1.50
   ATP + 4-Methyl-5--2-hydroxyethyl-thiazole <=> ADP + H+ + 4-Methyl-5--2-phosphoethyl-thiazole  (cytosol)
   Genes: 1580__SBML_DOT:SBML_DOT__peg_._1063

Genes: 1580__SBML_DOT:SBML_DOT__peg_._1061, 1580__SBML_DOT:SBML_DOT__peg_._1062, 1580__SBML_DOT:SBML_DOT__peg_._1550, 1580__SBML_DOT:SBML_DOT__peg_._1551, 1580__SBML_DOT:SBML_DOT__peg_._266, 1580__SBML_DOT:SBML_DOT__peg_._186, 1580__SBML_DOT:SBML_DOT__peg_._1587, 1580__SBML_DOT:SBML_DOT__peg_._1063, 1580__SBML_DOT:SBML_DOT__peg_._1487